Pentose phosphate pathway - Staphylococcus xylosus C2a
KEGG pathway sxo00030
Organism: Staphylococcus xylosus C2a (Prokaryotes > Bacteria > Bacilli > Staphylococcus)
Genes are placed on KEGG's reference pathway by orthology. The organism may not use every step.
Class: Metabolism > Carbohydrate metabolism

Pentose phosphate pathway (Pentose phosphate cycle) (module M00004, complete in this genome)
Step 1: beta-D-Glucose 6-phosphate => D-Glucono-1,5-lactone 6-phosphate. beta-D-Glucose 6-phosphate + NADP+ <=> D-Glucono-1,5-lactone 6-phosphate + NADPH + H+ (R02736, EC 1.1.1.363, 1.1.1.49). Catalysed by glucose-6-phosphate 1-dehydrogenase: zwf (SXYL_01353). Alternatively: beta-D-Glucose 6-phosphate + NAD+ <=> D-Glucono-1,5-lactone 6-phosphate + NADH + H+ (R10907, EC 1.1.1.363). Catalysed by glucose-6-phosphate 1-dehydrogenase: zwf.
Step 2: D-Glucono-1,5-lactone 6-phosphate => 6-Phospho-D-gluconate. D-Glucono-1,5-lactone 6-phosphate + H2O <=> 6-Phospho-D-gluconate (R02035, EC 3.1.1.31). Catalysed by 6-phosphogluconolactonase: SXYL_00916.
Step 3: 6-Phospho-D-gluconate => D-Ribulose 5-phosphate. 6-Phospho-D-gluconate + NADP+ <=> D-Ribulose 5-phosphate + CO2 + NADPH + H+ (R01528, EC 1.1.1.44). Catalysed by 6-phosphogluconate dehydrogenase: gndA (SXYL_01349). Alternatively: 6-Phospho-D-gluconate + NAD+ <=> D-Ribulose 5-phosphate + CO2 + NADH + H+ (R10221, EC 1.1.1.343). Catalysed by 6-phosphogluconate dehydrogenase: gndA.
Step 4: D-Ribulose 5-phosphate <=> D-Xylulose 5-phosphate (R01529, EC 5.1.3.1). Catalysed by ribulose-phosphate 3-epimerase: rpe (SXYL_01666).
Step 5: From the product of step 3: D-Ribulose 5-phosphate <=> D-Ribose 5-phosphate. D-Ribose 5-phosphate <=> D-Ribulose 5-phosphate (R01056, EC 5.3.1.6). Catalysed by ribose 5-phosphate isomerase A: rpiA (SXYL_00612); ribose 5-phosphate isomerase B: rpi (SXYL_00568).
Step 6: D-Ribose 5-phosphate + D-Xylulose 5-phosphate <=> Sedoheptulose 7-phosphate + D-Glyceraldehyde 3-phosphate. Sedoheptulose 7-phosphate + D-Glyceraldehyde 3-phosphate <=> D-Ribose 5-phosphate + D-Xylulose 5-phosphate (R01641, EC 2.2.1.1). Catalysed by transketolase: tkt (SXYL_01542).
Step 7: Sedoheptulose 7-phosphate + D-Glyceraldehyde 3-phosphate <=> D-Erythrose 4-phosphate + D-Fructose 6-phosphate (R08575, EC 2.2.1.2). Catalysed by transaldolase: tal (SXYL_01089).
Step 8: D-Erythrose 4-phosphate + D-Xylulose 5-phosphate <=> D-Fructose 6-phosphate + D-Glyceraldehyde 3-phosphate. D-Fructose 6-phosphate + D-Glyceraldehyde 3-phosphate <=> D-Erythrose 4-phosphate + D-Xylulose 5-phosphate (R01067, EC 2.2.1.1). Catalysed by transketolase: tkt.
Step 9: D-Fructose 6-phosphate <=> alpha-D-Glucose 6-phosphate. alpha-D-Glucose 6-phosphate <=> D-Fructose 6-phosphate (R13199, EC 5.3.1.9). Catalysed by glucose-6-phosphate isomerase: pgi (SXYL_01960).
Step 10: alpha-D-Glucose 6-phosphate <=> beta-D-Glucose 6-phosphate (R02739, EC 5.3.1.9). Catalysed by glucose-6-phosphate isomerase: pgi.

Formaldehyde assimilation, ribulose monophosphate pathway (module M00345, complete in this genome)
Step 1: D-Ribulose 5-phosphate + Formaldehyde <=> D-arabino-Hex-3-ulose 6-phosphate (R05338, EC 4.1.2.43). Catalysed by 3-hexulose-6-phosphate synthase: SXYL_02291.
Step 2: D-arabino-Hex-3-ulose 6-phosphate <=> D-Fructose 6-phosphate (R05339, EC 5.3.1.27). Catalysed by 6-phospho-3-hexuloisomerase: SXYL_02290.
Step 3: D-Fructose 6-phosphate => D-Fructose 1,6-bisphosphate. ATP + D-Fructose 6-phosphate <=> ADP + D-Fructose 1,6-bisphosphate (R00756, EC 2.7.1.11). Catalysed by 6-phosphofructokinase 1: pfkA (SXYL_01169).
Step 4: D-Fructose 1,6-bisphosphate <=> D-Glyceraldehyde 3-phosphate. D-Fructose 1,6-bisphosphate <=> Glycerone phosphate + D-Glyceraldehyde 3-phosphate (R01068, EC 4.1.2.13). Catalysed by fructose-bisphosphate aldolase, class I: fda (SXYL_00221); fructose-bisphosphate aldolase, class II: fba (SXYL_00808).

Further reactions
- 2-Dehydro-3-deoxy-6-phospho-D-gluconate <=> D-Glyceraldehyde 3-phosphate + Pyruvate (R05605, EC 4.1.2.14). Catalysed by 2-dehydro-3-deoxyphosphogluconate aldolase / (4S)-4-hydroxy-2-oxoglutarate aldolase: SXYL_00448, SXYL_02344.
- D-Ribose 5-phosphate <=> 5-Phospho-alpha-D-ribose 1-diphosphate. ATP + D-Ribose 5-phosphate <=> AMP + 5-Phospho-alpha-D-ribose 1-diphosphate (R01049, EC 2.7.6.1). Catalysed by ribose-phosphate pyrophosphokinase: prs (SXYL_02430).
- 2-Dehydro-3-deoxy-D-gluconate => 2-Dehydro-3-deoxy-6-phospho-D-gluconate. ATP + 2-Dehydro-3-deoxy-D-gluconate <=> ADP + 2-Dehydro-3-deoxy-6-phospho-D-gluconate (R01541, EC 2.7.1.45). Catalysed by 2-dehydro-3-deoxygluconokinase: SXYL_02343.
- D-Fructose 1,6-bisphosphate => D-Fructose 6-phosphate. D-Fructose 1,6-bisphosphate + H2O <=> D-Fructose 6-phosphate + Orthophosphate (R00762, EC 3.1.3.11). Catalysed by fructose-1,6-bisphosphatase III: fbp (SXYL_00426).
- alpha-D-Glucose 6-phosphate <=> beta-D-Fructose 6-phosphate (R02740, EC 5.3.1.9). Catalysed by glucose-6-phosphate isomerase: pgi.
- D-Gluconic acid => 6-Phospho-D-gluconate. ATP + D-Gluconic acid <=> ADP + 6-Phospho-D-gluconate (R01737, EC 2.7.1.12). Catalysed by gluconokinase: gntK (SXYL_00439).
- D-Ribose <=> D-Ribose 5-phosphate. ATP + D-Ribose <=> ADP + D-Ribose 5-phosphate (R01051, EC 2.7.1.15). Catalysed by ribokinase: rbsK (SXYL_00792).
- alpha-D-Ribose 1-phosphate <=> D-Ribose 5-phosphate (R01057, EC 5.4.2.2, 5.4.2.7). Catalysed by phosphoglucomutase: pgcA (SXYL_01881); phosphopentomutase: deoB (SXYL_00797).
- beta-D-Glucose <=> D-Glucono-1,5-lactone. beta-D-Glucose + NAD+ <=> D-Glucono-1,5-lactone + NADH + H+ (R01520, EC 1.1.1.47). Catalysed by glucose 1-dehydrogenase: gdh (SXYL_00698).
- beta-D-Glucose <=> D-Glucono-1,5-lactone. beta-D-Glucose + NADP+ <=> D-Glucono-1,5-lactone + NADPH + H+ (R01521, EC 1.1.1.47). Catalysed by glucose 1-dehydrogenase: gdh.
- 2-Deoxy-D-ribose 1-phosphate <=> 2-Deoxy-D-ribose 5-phosphate (R02749, EC 5.4.2.7). Catalysed by phosphopentomutase: deoB.
- 2-Deoxy-D-ribose 5-phosphate <=> D-Glyceraldehyde 3-phosphate. 2-Deoxy-D-ribose 5-phosphate <=> D-Glyceraldehyde 3-phosphate + Acetaldehyde (R01066, EC 4.1.2.4). Catalysed by deoxyribose-phosphate aldolase: deoC (SXYL_00795).
- Deoxyribose <=> 2-Deoxy-D-ribose 5-phosphate. 2-Deoxy-D-ribose 5-phosphate + ADP <=> Deoxyribose + ATP (R02750, EC 2.7.1.15). Catalysed by ribokinase: rbsK.

Modules complete in this genome
- Formaldehyde assimilation, ribulose monophosphate pathway (M00345)
- Pentose phosphate pathway (Pentose phosphate cycle) (M00004)
- PRPP biosynthesis, ribose-5P => PRPP (M00005)
- Pentose phosphate pathway, oxidative phase, glucose-6P => ribulose-5P (M00006)
- Pentose phosphate pathway, non-oxidative phase, fructose-6P => ribose-5P (M00007)
- Pentose phosphate pathway, archaea, fructose-6P => ribose-5P (M00580)
